Pathway: Nitrogen cycle - Corallococcus macrosporus HW-1
KEGG pathway mfu01310
Organism: Corallococcus macrosporus HW-1 (Prokaryotes > Bacteria > Myxococcota > Corallococcus)
Projected from a reference pathway through KEGG orthologs, so not all of it need apply to this organism.
Class: Pathway map

Dissimilatory nitrate reduction, nitrate => ammonia (module M00530, partly present)
1. Nitrate => Nitrite. Nitrite + Acceptor + H2O <=> Nitrate + Reduced acceptor (R00798, EC 1.7.99.-). Catalysed by nitrate reductase gamma subunit: LILAB_35275. Alternatively: Nitrate + Hydroquinone <=> Nitrite + Quinone + H2O (R09497, EC 1.7.5.1). Catalysed by nitrate reductase gamma subunit: LILAB_35275.
2. Nitrite => Ammonia. Ammonia + 2 H2O + 6 Ferricytochrome c <=> Nitrite + 6 Ferrocytochrome c + 6 H+ (R05712, EC 1.7.2.2). Catalysed by nitrite reductase (cytochrome c-552): LILAB_18775; cytochrome c nitrite reductase small subunit: LILAB_18780.
